One subsystem of MGYG000317366.gff (ParkinsonLab/ChickenGIT_modeling), a genome-scale metabolic model of an organism or community that the file does not name: 6 reactions and 1 gene.

- H2O + Cystathionine => NH3 + 2-Oxobutyrate + L-Cysteine in the cytosol. L-cystathionine cysteine-lyase (deaminating; 2-oxobutanoate-forming) (EC 4.4.1.1, 4.2.1.15), encoded by MGYG000317366_1_24108_22978.
- H2O + L-Cysteine => H+ + Pyruvate + NH3 + H2S in the cytosol. L-Cysteine hydrogen-sulfide-lyase (deaminating; pyruvate-forming) (EC 4.4.1.1, 4.2.1.15), encoded by MGYG000317366_1_24108_22978.
- H2O + L-Cystine <=> Pyruvate + NH3 + Thiocysteine in the cytosol. L-Cystine L-Cysteine-lyase (deaminating) (EC 4.4.1.1, 4.2.1.15), encoded by MGYG000317366_1_24108_22978.
- H2O + Selenomethionine <=> NH3 + 2-Oxobutyrate + Methaneselenol in the cytosol. Selenomethionine methanethiol-lyase (deaminating) (EC 4.4.1.1, 4.2.1.15), encoded by MGYG000317366_1_24108_22978.
- H2O + Selenocystathionine <=> NH3 + 2-Oxobutyrate + Selenocysteine in the cytosol. Selenocystathionine Lysteine-lyase (deaminating) (EC 4.4.1.1, 4.2.1.15), encoded by MGYG000317366_1_24108_22978.
- H2O + 2-Aminobut-2-enoate => NH3 + 2-Oxobutyrate in the cytosol. 2-Aminobut-2-enoate aminohydrolase (spontaneous) (EC 4.4.1.1, 4.2.1.15), encoded by MGYG000317366_1_24108_22978.

Subsystem: L-cysteine biosynthesis III (from L-homocysteine)